beta-Alanine metabolism in Carnobacterium maltaromaticum LMA28
Subsystem of Path2Models BMID000000142391, a genome-scale metabolic model of Carnobacterium maltaromaticum LMA28. It holds 3 reactions and 3 genes.
The model assigns no subsystems; reactions are grouped by the KEGG pathway of their KEGG reaction, so a group may be only a fragment of its pathway. Arrows are two-way because the pipeline did not curate directions.

- H(+) + L-aspartate(1-) <=> CO(2) + beta-alanine zwitterion in the intracellular. L-aspartate 1-carboxy-lyase (beta-alanine-forming) (EC 4.1.1.11, 4.1.1.15), encoded by BN424_358 or BN424_709.
- CoA + 3-oxopropanoate + NAD(+) <=> NADH(2-) + CO(2) + acetyl-CoA(4-) in the intracellular. 3-Oxopropanoate:NAD+ oxidoreductase (decarboxylating, CoA-acetylating) (EC 1.2.1.-, 1.2.1.18, 1.2.1.27), encoded by BN424_2505.
- CO(2) + acetyl-CoA(4-) + NADPH <=> CoA + 3-oxopropanoate + NADP(+) in the intracellular. 3-Oxopropanoate:NADP+ oxidoreductase (decarboxylating, CoA-acetylating) (EC 1.2.1.-, 1.2.1.18), encoded by BN424_2505.